Secondary transporter in Pseudomonas aeruginosa PAO1 (part 1 of 2)
Subsystem of genome-scale metabolic model for Pseudomonas aeruginosa PAO1 (medeirosfilho1/Integration-paeruginosa), a genome-scale metabolic model of Pseudomonas aeruginosa PAO1. It holds 195 reactions and 125 genes.

reaction | equation | compartment | EC | gene rule | PMID
Uracil transport via proton symport (periplam to cytoplasm, reversible) | H+ [periplasm] + Uracil [periplasm] <-> H+ [cytosol] + Uracil [cytosol] | several | 2.A.40.-.- | (PA0166) or (PA0352) or (PA0443) or (PA0476) or (PA1419) or (PA1507) or (PA1519) or (PA2073) or (PA2938) or (uraA) or (PA4719) or (PA5099) | -
Cytidine import via proton symport (periplasm to cytoplasm, irreversible) | H+ [periplasm] + Cytidine [periplasm] -> H+ [cytosol] + Cytidine [cytosol] | several | - | null | -
Uridine import via proton symport (periplasm to cytoplasm, irreversible) | H+ [periplasm] + Uridine [periplasm] -> H+ [cytosol] + Uridine [cytosol] | several | - | null | -
Hypoxanthine transport via proton symport (periplasm to cytoplasm, reversible) | H+ [periplasm] + HYXN [periplasm] <-> H+ [cytosol] + HYXN [cytosol] | several | - | (PA1519) or (PA4719) | -
Xanthine transport via proton symport (periplasm to cytoplasm, reversible) | H+ [periplasm] + XAN [periplasm] <-> H+ [cytosol] + XAN [cytosol] | several | 2.A.40.-.- | (PA0166) or (PA0352) or (PA1507) or (PA1519) or (PA2938) or (PA4719) | -
Guanine import via proton symport (periplasm to cytoplasm, irreversible) | H+ [periplasm] + Guanine [periplasm] -> H+ [cytosol] + Guanine [cytosol] | several | - | null | -
Guanosine import via proton symport (periplasm to cytoplasm, irreversible) | H+ [periplasm] + Guanosine [periplasm] -> H+ [cytosol] + Guanosine [cytosol] | several | - | null | -
Sodium transport via proton antiport (periplasm to cytoplasm, reversible) | Na+ [cytosol] + H+ [periplasm] <-> H+ [cytosol] + Na+ [periplasm] | several | - | (nhaB) or (PA2135) or (PA2653) or (PA3660) or (PA3739) or (nhaP) or (PA5021) or (PA5529) or (PA1054 and PA1055 and PA1056 and PA1057 and PA1058 and PA1059) | -
Citrate transport via proton symport (periplasm to cytoplasm, reversible) | H+ [periplasm] + Citrate [periplasm] <-> H+ [cytosol] + Citrate [cytosol] | several | 2.A.1.6.- | citA | -
Citrate import via magnesium/proton symport (periplasm to cytoplasm, irreversible) | H+ [periplasm] + Citrate [periplasm] + Mg [periplasm] -> H+ [cytosol] + Citrate [cytosol] + Mg [cytosol] | several | - | (PA5468) or (citA) | -
L-Alaninie transport via sodium symport (periplasm to cytoplasm, reversible) | L-Alanine [periplasm] + Na+ [periplasm] <-> L-Alanine [cytosol] + Na+ [cytosol] | several | - | (PA2252) or (PA2533) or (PA3641) | -
L-Alanine transport via proton symport (periplasm to cytoplasm, reversible) | L-Alanine [periplasm] + H+ [periplasm] <-> L-Alanine [cytosol] + H+ [cytosol] | several | - | (PA2252) or (PA2533) or (PA3641) | -
L-Aspartate transport via proton symport (periplasm to cytoplasm, reversible) | L-Aspartate [periplasm] + H+ [periplasm] <-> L-Aspartate [cytosol] + H+ [cytosol] | several | - | gltP | -
L-Proline transport via sodium symport (periplasm to cytoplasm, reversible) | L-Proline [periplasm] + Na+ [periplasm] <-> L-Proline [cytosol] + Na+ [cytosol] | several | - | putP | -
L-Leucine import via sodium symport (periplasm to cytoplasm, irreversible) | L-Leucine [periplasm] + Na+ [periplasm] -> L-Leucine [cytosol] + Na+ [cytosol] | several | - | (braB) or (braZ) | -
L-Leucine transport via proton symport (periplasm to cytoplasm, reversible) | H+ [periplasm] + L-Leucine [periplasm] <-> H+ [cytosol] + L-Leucine [cytosol] | several | - | (braB) or (braZ) | -
L-Isoleucine import via sodium symport (periplasm to cytoplasm, irreversible) | L-Isoleucine [periplasm] + Na+ [periplasm] -> L-Isoleucine [cytosol] + Na+ [cytosol] | several | - | (braB) or (braZ) | -
L-Valine import via sodium symport (periplasm to cytoplasm, irreversible) | L-Valine [periplasm] + Na+ [periplasm] -> L-Valine [cytosol] + Na+ [cytosol] | several | - | (braB) or (braZ) | -
L-Valine transport via proton symport (periplasm to cytoplasm, reversible) | H+ [periplasm] + L-Valine [periplasm] <-> H+ [cytosol] + L-Valine [cytosol] | several | - | (braB) or (braZ) | -
L-Isoleucine import via proton symport (periplasm to cytoplasm, irreversible) | H+ [periplasm] + L-Isoleucine [periplasm] -> H+ [cytosol] + L-Isoleucine [cytosol] | several | - | (braB) or (braZ) | -
L-Glutamate transport via proton symport (periplasm to cytoplasm, reversible) | L-Glutamate [periplasm] + H+ [periplasm] <-> L-Glutamate [cytosol] + H+ [cytosol] | several | - | gltP | -
L-Glutamate import via sodium symport (periplasm to cytoplasm, irreversible) | L-Glutamate [periplasm] + Na+ [periplasm] -> L-Glutamate [cytosol] + Na+ [cytosol] | several | - | gltS | -
L-Threonine transport via proton symport (periplasm to cytoplasm, reversible) | H+ [periplasm] + L-Threonine [periplasm] <-> H+ [cytosol] + L-Threonine [cytosol] | several | - | PA1620 | -
L-Tyrosine transport via proton symport (periplasm to cytoplasm, reversible) | H+ [periplasm] + L-Tyrosine [periplasm] <-> H+ [cytosol] + L-Tyrosine [cytosol] | several | 2.A.3.1.- | (aroP2) or (aroP1) | -
L-Phenylalanine transport via proton symport (periplasm to cytoplasm, reversible) | L-Phenylalanine [periplasm] + H+ [periplasm] <-> L-Phenylalanine [cytosol] + H+ [cytosol] | several | 2.A.3.1.- | (aroP2) or (aroP1) | -
L-Serine transport via proton symport (periplasm to cytoplasm, reversible) | L-Serine [periplasm] + H+ [periplasm] <-> L-Serine [cytosol] + H+ [cytosol] | several | 2.A.42.-.- | PA0789 | -
Phosphate import via proton symport (periplasm to cytoplasm, irreversible) | Phosphate [periplasm] + H+ [periplasm] -> Phosphate [cytosol] + H+ [cytosol] | several | 2.A.20.-.- | (PA0450) or (PA4292) or (PA5207) | -
Inosine import via proton symport (periplasm to cytoplasm, irreversible) | H+ [periplasm] + Inosine [periplasm] -> H+ [cytosol] + Inosine [cytosol] | several | - | null | -
Adenosine import via proton symport (periplasm to cytoplasm, irreversible) | H+ [periplasm] + Adenosine [periplasm] -> H+ [cytosol] + Adenosine [cytosol] | several | - | null | -
Pyruvate transport via proton symport (periplasm to cytoplasm, reversible) | Pyruvate [cytosol] + H+ [cytosol] <-> Pyruvate [periplasm] + H+ [periplasm] | several | - | null | -
GMP transport via proton symport (periplasm to cytoplasm, reversible) | H+ [cytosol] + GMP [cytosol] <-> H+ [periplasm] + GMP [periplasm] | several | - | null | -
2-Phosphoglycolate transport via proton symport (periplasm to cytoplasm, reversible) | H+ [cytosol] + 2-Phosphoglycolate [cytosol] <-> H+ [periplasm] + 2-Phosphoglycolate [periplasm] | several | - | null | -
D-Glycerate 2-phosphate transport via proton symport (periplasm to cytoplasm, reversible) | H+ [cytosol] + 2-Phospho-D-glycerate [cytosol] <-> H+ [periplasm] + 2-Phospho-D-glycerate [periplasm] | several | - | null | -
3'-AMP transport via proton symport (periplasm to cytoplasm, reversible) | H+ [cytosol] + 3'-AMP [cytosol] <-> H+ [periplasm] + 3'-AMP [periplasm] | several | - | null | -
3'-CMP transport via proton symport (periplasm to cytoplasm, reversible) | H+ [cytosol] + 3'-CMP [cytosol] <-> H+ [periplasm] + 3'-CMP [periplasm] | several | - | null | -
Guanosine 3'-phsophate transport via proton symport (periplasm to cytoplasm, reversible) | H+ [cytosol] + Gp [cytosol] <-> H+ [periplasm] + Gp [periplasm] | several | - | null | -
3-Phospho-D-glycerate transport via proton symport (periplasm to cytoplasm, reversible) | H+ [cytosol] + 3-Phosphoglycerate [cytosol] <-> H+ [periplasm] + 3-Phosphoglycerate [periplasm] | several | - | null | -
3'-UMP transport via proton symport (periplasm to cytoplasm, reversible) | H+ [cytosol] + 3'-UMP [cytosol] <-> H+ [periplasm] + 3'-UMP [periplasm] | several | - | null | -
6-Phospho-D-gluconate transport via proton symport (periplasm to cytoplasm, reversible) | H+ [cytosol] + 6-Phospho-D-gluconate [cytosol] <-> H+ [periplasm] + 6-Phospho-D-gluconate [periplasm] | several | - | null | -
Acetoacetate transport via proton symport (periplasm to cytoplasm, reversible) | H+ [periplasm] + Acetoacetate [periplasm] <-> H+ [cytosol] + Acetoacetate [cytosol] | several | - | PA2002 | -
Acetate transport via proton symport (periplasm to cytoplasm, reversible) | Acetate [periplasm] + H+ [periplasm] <-> Acetate [cytosol] + H+ [cytosol] | several | 2.A.1.13.- | PA3234 | -
Adenine transport via proton symport (periplasm to cytoplasm, reversible) | H+ [cytosol] + Adenine [cytosol] <-> H+ [periplasm] + Adenine [periplasm] | several | - | null | -
2-Oxoglutarate transport via proton symport (periplasm to cytoplasm, reversible) | 2-Oxoglutarate [periplasm] + H+ [periplasm] <-> 2-Oxoglutarate [cytosol] + H+ [cytosol] | several | 2.A.1.6.- | PA5530 | -
D-alanine transport via proton symport (periplasm to cytoplasm, reversible) | H+ [periplasm] + D-Alanine [periplasm] <-> H+ [cytosol] + D-Alanine [cytosol] | several | 2.A.3.1.- | (PA2252) or (PA2533) or (PA3641) | -
Beta-Alanine import via proton symport (periplasm to cytoplasm, irreversible) | H+ [periplasm] + beta-Alanine [periplasm] -> H+ [cytosol] + beta-Alanine [cytosol] | several | - | (PA2252) or (PA2533) or (PA3641) | -
AMP transport via proton symport (periplasm to cytoplasm, reversible) | AMP [cytosol] + H+ [cytosol] <-> AMP [periplasm] + H+ [periplasm] | several | - | null | -
L-arginine phosphate transport via proton symport (periplasm to cytoplasm, reversible) | H+ [cytosol] + Phosphoarginine [cytosol] <-> H+ [periplasm] + Phosphoarginine [periplasm] | several | - | null | -
L-asparagine transport via proton symport (periplasm to cytoplasm, reversible) | H+ [periplasm] + L-Asparagine [periplasm] <-> H+ [cytosol] + L-Asparagine [cytosol] | several | - | null | -
Butanediol transport via proton symport (periplasm to cytoplasm, reversible) | H+ [cytosol] + BDOH [cytosol] <-> H+ [periplasm] + BDOH [periplasm] | several | - | null | -
Cadminum transport via proton/potassium antiport (periplasm to cytoplasm, reversible) | H+ [cytosol] + K+ [cytosol] + Cd2+ [periplasm] <-> Cd2+ [cytosol] + H+ [periplasm] + K+ [periplasm] | several | - | PA0397 | -
CMP transport via proton symport (periplasm to cytoplasm, reversible) | CMP [cytosol] + H+ [cytosol] <-> CMP [periplasm] + H+ [periplasm] | several | - | null | -
Cytosine transport via proton symport (periplasm to cytoplasm, reversible) | H+ [periplasm] + Cytosine [periplasm] <-> H+ [cytosol] + Cytosine [cytosol] | several | - | (codB) or (PA0443) or (PA0476) or (PA1419) or (PA2073) or (PA5099) | -
Ethanolamine transport via proton symport (periplasm to cytoplasm, reversible) | H+ [periplasm] + Aminoethanol [periplasm] <-> H+ [cytosol] + Aminoethanol [cytosol] | several | 2.A.3.5.- | null | -
Fumarate transport via proton symport (periplasm to cytiplasm, reversible) | H+ [cytosol] + Fumarate [cytosol] <-> H+ [periplasm] + Fumarate [periplasm] | several | 2.A.56.-.- | (PA3848) or (PA0884 and PA0885 and PA0886) or (PA0884 and PA0885 and PA3781) or (PA0884 and PA0885 and PA5169) or (PA0884 and PA0886 and PA3780) or (PA0884 and PA0886 and PA5168) or (PA0884 and PA3780 and PA3781) or (PA0884 and PA3780 and PA5169) or (PA0884 and PA3781 and PA5168) or (PA0884 and PA5168 and PA5169) or (PA0885 and PA0886 and PA3779) or (PA0885 and PA0886 and PA4616) or (PA0885 and PA0886 and PA5167) or (PA0885 and PA3779 and PA3781) or (PA0885 and PA3779 and PA5169) or (PA0885 and PA3781 and PA4616) or (PA0885 and PA3781 and PA5167) or (PA0885 and PA4616 and PA5169) or (PA0885 and PA5167 and PA5169) or (PA0886 and PA3779 and PA3780) or (PA0886 and PA3779 and PA5168) or (PA0886 and PA3780 and PA4616) or (PA0886 and PA3780 and PA5167) or (PA0886 and PA4616 and PA5168) or (PA0886 and PA5167 and PA5168) or (PA3779 and PA3780 and PA3781) or (PA3779 and PA3780 and PA5169) or (PA3779 and PA3781 and PA5168) or (PA3779 and PA5168 and PA5169) or (PA3780 and PA3781 and PA4616) or (PA3780 and PA3781 and PA5167) or (PA3780 and PA4616 and PA5169) or (PA3780 and PA5167 and PA5169) or (PA3781 and PA4616 and PA5168) or (PA3781 and PA5167 and PA5168) or (PA4616 and PA5168 and PA5169) or (PA5167 and PA5168 and PA5169) | -
4-Aminobutyrate transport via proton symport (periplasm to cytoplasm, reversible) | H+ [periplasm] + GABA [periplasm] <-> H+ [cytosol] + GABA [cytosol] | several | - | gabP | -
D-Gluconate import via proton symport (periplasm to cytoplasm, irreversible) | H+ [periplasm] + GLCN [periplasm] -> H+ [cytosol] + GLCN [cytosol] | several | - | (PA1051) or (PA2322) | -
Glucuronate transport via proton symport (periplasm to cytoplasm, reversible) | H+ [periplasm] + Glucuronate [periplasm] <-> H+ [cytosol] + Glucuronate [cytosol] | several | 2.A.1.14.- | PA0241 | -
Glycerol-3-phosphate transport via proton symport (periplasm to cytoplasm, reversible) | H+ [periplasm] + Glycerol-3-phosphate [periplasm] <-> H+ [cytosol] + Glycerol-3-phosphate [cytosol] | several | - | (PA1569) or (glpT) | -
Glycine transport via proton symport (periplasm to cytoplasm, reversible) | Glycine [periplasm] + H+ [periplasm] <-> Glycine [cytosol] + H+ [cytosol] | several | 2.A.3.1.- | (PA0789) or (PA2252) or (PA2533) or (PA3641) | -
Glycine transport via sodium symport (periplasm to cytoplasm, reversible) | Glycine [periplasm] + Na+ [periplasm] <-> Glycine [cytosol] + Na+ [cytosol] | several | - | (PA2252) or (PA2533) or (PA3641) | -
Potassium import via proton symport (periplasm to cytoplasm, irreversible) | H+ [periplasm] + K+ [periplasm] -> H+ [cytosol] + K+ [cytosol] | several | 2.A.37.-.- | (kup) or (trkH) | -
Potassium transport via proton antiport (periplasm to cytoplasm, reversible) | H+ [cytosol] + K+ [periplasm] <-> K+ [cytosol] + H+ [periplasm] | several | 2.A.37.-.- | (trkA) or (PA5518) | -
L-Lactate transport via proton symport (periplasm to cytoplasm, reversible) | H+ [periplasm] + L-Lactate [periplasm] <-> H+ [cytosol] + L-Lactate [cytosol] | several | - | lldP | -
D-Malate import via proton symport (periplasm to cytoplasm, irreversible) | H+ [periplasm] + D-Malate [periplasm] -> H+ [cytosol] + D-Malate [cytosol] | several | - | (PA3848) or (PA0884 and PA0885 and PA0886) or (PA0884 and PA0885 and PA3781) or (PA0884 and PA0885 and PA5169) or (PA0884 and PA0886 and PA3780) or (PA0884 and PA0886 and PA5168) or (PA0884 and PA3780 and PA3781) or (PA0884 and PA3780 and PA5169) or (PA0884 and PA3781 and PA5168) or (PA0884 and PA5168 and PA5169) or (PA0885 and PA0886 and PA3779) or (PA0885 and PA0886 and PA4616) or (PA0885 and PA0886 and PA5167) or (PA0885 and PA3779 and PA3781) or (PA0885 and PA3779 and PA5169) or (PA0885 and PA3781 and PA4616) or (PA0885 and PA3781 and PA5167) or (PA0885 and PA4616 and PA5169) or (PA0885 and PA5167 and PA5169) or (PA0886 and PA3779 and PA3780) or (PA0886 and PA3779 and PA5168) or (PA0886 and PA3780 and PA4616) or (PA0886 and PA3780 and PA5167) or (PA0886 and PA4616 and PA5168) or (PA0886 and PA5167 and PA5168) or (PA3779 and PA3780 and PA3781) or (PA3779 and PA3780 and PA5169) or (PA3779 and PA3781 and PA5168) or (PA3779 and PA5168 and PA5169) or (PA3780 and PA3781 and PA4616) or (PA3780 and PA3781 and PA5167) or (PA3780 and PA4616 and PA5169) or (PA3780 and PA5167 and PA5169) or (PA3781 and PA4616 and PA5168) or (PA3781 and PA5167 and PA5168) or (PA4616 and PA5168 and PA5169) or (PA5167 and PA5168 and PA5169) | -
L-Malate import via proton symport (periplasm to cytoplasm, irreversible) | H+ [periplasm] + L-Malate [periplasm] -> H+ [cytosol] + L-Malate [cytosol] | several | 2.A.56.-.- | (PA3848) or (PA0884 and PA0885 and PA0886) or (PA0884 and PA0885 and PA3781) or (PA0884 and PA0885 and PA5169) or (PA0884 and PA0886 and PA3780) or (PA0884 and PA0886 and PA5168) or (PA0884 and PA3780 and PA3781) or (PA0884 and PA3780 and PA5169) or (PA0884 and PA3781 and PA5168) or (PA0884 and PA5168 and PA5169) or (PA0885 and PA0886 and PA3779) or (PA0885 and PA0886 and PA4616) or (PA0885 and PA0886 and PA5167) or (PA0885 and PA3779 and PA3781) or (PA0885 and PA3779 and PA5169) or (PA0885 and PA3781 and PA4616) or (PA0885 and PA3781 and PA5167) or (PA0885 and PA4616 and PA5169) or (PA0885 and PA5167 and PA5169) or (PA0886 and PA3779 and PA3780) or (PA0886 and PA3779 and PA5168) or (PA0886 and PA3780 and PA4616) or (PA0886 and PA3780 and PA5167) or (PA0886 and PA4616 and PA5168) or (PA0886 and PA5167 and PA5168) or (PA3779 and PA3780 and PA3781) or (PA3779 and PA3780 and PA5169) or (PA3779 and PA3781 and PA5168) or (PA3779 and PA5168 and PA5169) or (PA3780 and PA3781 and PA4616) or (PA3780 and PA3781 and PA5167) or (PA3780 and PA4616 and PA5169) or (PA3780 and PA5167 and PA5169) or (PA3781 and PA4616 and PA5168) or (PA3781 and PA5167 and PA5168) or (PA4616 and PA5168 and PA5169) or (PA5167 and PA5168 and PA5169) | -
MAN1P transport via proton symport (periplasm to cytoplasm, reversible) | H+ [cytosol] + D-Mannose1-phosphate [cytosol] <-> H+ [periplasm] + D-Mannose1-phosphate [periplasm] | several | - | null | -
Manganese import via proton symport (periplasm to cytoplasm, irreversible) | Mn2+ [periplasm] + H+ [periplasm] -> Mn2+ [cytosol] + H+ [cytosol] | several | 2.A.55.-.- | (PA0809) or (PA4334) | -
Nitrite transport via proton symport (periplasm to cytoplasm, reversible) | H+ [periplasm] + Nitrite [periplasm] <-> H+ [cytosol] + Nitrite [cytosol] | several | - | (nasA) or (PA2777) or (narK2) or (narK1) | -
Nitrate import via proton symport (periplasm to cytoplasm, irreversible) | H+ [periplasm] + Nitrate [periplasm] -> H+ [cytosol] + Nitrate [cytosol] | several | - | (nasA) or (PA2777) or (narK2) or (narK1) | -
Phosphoenolpyruvate transport via proton symport (periplasm to cytoplasm, reversible) | Phosphoenolpyruvate [cytosol] + H+ [cytosol] <-> Phosphoenolpyruvate [periplasm] + H+ [periplasm] | several | - | null | -
Uric acid transport via proton symport (periplasm to cytoplasm, reversible) | H+ [cytosol] + Urate [cytosol] <-> H+ [periplasm] + Urate [periplasm] | several | - | null | -
D-O-Phosphoserine transport via proton symport (periplasm to cytoplasm, reversible) | H+ [cytosol] + D-O-Phosphoserine [cytosol] <-> H+ [periplasm] + D-O-Phosphoserine [periplasm] | several | - | null | -
O-Phospho-L-serine transport via proton symport (periplasm to cytoplasm, reversible) | H+ [cytosol] + phosphoserine [cytosol] <-> H+ [periplasm] + phosphoserine [periplasm] | several | - | null | -
L-rhamnose transport via proton symport (periplasm to cytoplasm, reversible) | H+ [cytosol] + L-Rhamnose [cytosol] <-> H+ [periplasm] + L-Rhamnose [periplasm] | several | - | null | -
D-Serine transport via proton symport (periplasm to cytoplasm, reversible) | H+ [periplasm] + D-Serine [periplasm] <-> H+ [cytosol] + D-Serine [cytosol] | several | 2.A.3.1.- | PA0789 | -
Sulfate transport via proton symport (periplasm to cytoplasm, reversible) | Sulfate [periplasm] + H+ [periplasm] <-> Sulfate [cytosol] + H+ [cytosol] | several | 2.A.53.-.- | (PA0029) or (PA0103) or (PA1647) or (PA2563) | -
Succinate transporter via proton symport (periplasm to cytoplasm, reversible) | Succinate [periplasm] + H+ [periplasm] <-> Succinate [cytosol] + H+ [cytosol] | several | 2.A.56.-.- | (PA3848) or (PA0884 and PA0885 and PA0886) or (PA0884 and PA0885 and PA3781) or (PA0884 and PA0885 and PA5169) or (PA0884 and PA0886 and PA3780) or (PA0884 and PA0886 and PA5168) or (PA0884 and PA3780 and PA3781) or (PA0884 and PA3780 and PA5169) or (PA0884 and PA3781 and PA5168) or (PA0884 and PA5168 and PA5169) or (PA0885 and PA0886 and PA3779) or (PA0885 and PA0886 and PA4616) or (PA0885 and PA0886 and PA5167) or (PA0885 and PA3779 and PA3781) or (PA0885 and PA3779 and PA5169) or (PA0885 and PA3781 and PA4616) or (PA0885 and PA3781 and PA5167) or (PA0885 and PA4616 and PA5169) or (PA0885 and PA5167 and PA5169) or (PA0886 and PA3779 and PA3780) or (PA0886 and PA3779 and PA5168) or (PA0886 and PA3780 and PA4616) or (PA0886 and PA3780 and PA5167) or (PA0886 and PA4616 and PA5168) or (PA0886 and PA5167 and PA5168) or (PA3779 and PA3780 and PA3781) or (PA3779 and PA3780 and PA5169) or (PA3779 and PA3781 and PA5168) or (PA3779 and PA5168 and PA5169) or (PA3780 and PA3781 and PA4616) or (PA3780 and PA3781 and PA5167) or (PA3780 and PA4616 and PA5169) or (PA3780 and PA5167 and PA5169) or (PA3781 and PA4616 and PA5168) or (PA3781 and PA5167 and PA5168) or (PA4616 and PA5168 and PA5169) or (PA5167 and PA5168 and PA5169) | -
Thymine transport via proton symport (periplasm to cytoplasm, reversible) | H+ [cytosol] + Thymine [cytosol] <-> H+ [periplasm] + Thymine [periplasm] | several | - | null | -
TMP transport via proton symport (periplasm to cytoplasm, reversible) | H+ [cytosol] + Trimetaphosphate [cytosol] <-> H+ [periplasm] + Trimetaphosphate [periplasm] | several | - | null | -
L-Tryptophan transport proton symport (periplasm to cytoplasm, reversible) | L-Tryptophan [periplasm] + H+ [periplasm] <-> L-Tryptophan [cytosol] + H+ [cytosol] | several | 2.A.3.1.- | (aroP2) or (aroP1) | -
UMP transport via proton symport (periplasm to cytoplasm, reversible) | H+ [cytosol] + UMP [cytosol] <-> H+ [periplasm] + UMP [periplasm] | several | - | null | -
D-Glutamate transport via proton symport (periplasm to cytoplasm, reversible) | H+ [periplasm] + D-Glutamate [periplasm] <-> H+ [cytosol] + D-Glutamate [cytosol] | several | - | gltP | -
Galacturonate transport via proton symport (periplasm to cytoplasm, reversible) | H+ [periplasm] + D-Galacturonate [periplasm] <-> H+ [cytosol] + D-Galacturonate [cytosol] | several | 2.A.1.14.- | PA0241 | -
L-Citrulline transport via proton symport (periplasm to cytoplasm, reversible) | H+ [cytosol] + Citrulline [cytosol] <-> H+ [periplasm] + Citrulline [periplasm] | several | - | null | -
MAN6P transport via proton symport (periplasm to cytoplasm, reversible) | H+ [cytosol] + D-mannose-6-phosphate [cytosol] <-> H+ [periplasm] + D-mannose-6-phosphate [periplasm] | several | - | null | -
DTMP transport via proton symport (periplasm to cytoplasm, reversible) | H+ [cytosol] + dTMP [cytosol] <-> H+ [periplasm] + dTMP [periplasm] | several | - | null | -
Xanthosine transport via proton symport (periplasm to cytoplasm, reversible) | H+ [cytosol] + Xanthosine [cytosol] <-> H+ [periplasm] + Xanthosine [periplasm] | several | - | null | -